Pathway: Biosynthesis of cofactors - Cajanus cajan (pigeon pea) (part 2 of 2)
KEGG pathway ccaj01240
Organism: Cajanus cajan (pigeon pea) (Eukaryotes > Plants > Eudicots > Pea family)
Projected from a reference pathway through KEGG orthologs, so not all of it need apply to this organism.

[Lipoic acid biosynthesis, plants and bacteria, octanoyl-ACP => dihydrolipoyl-E2/H (module M00881, complete in this genome)]
Step 2: [Lipoyl-carrier protein E2]-N6-octanoyl-L-lysine => Enzyme N6-(dihydrolipoyl)lysine. [Lipoyl-carrier protein E2]-N6-octanoyl-L-lysine + [Fe-S] cluster scaffold protein carrying a [4Fe-4S]2+ cluster + 2 S-Adenosyl-L-methionine + 2 Reduced [2Fe-2S] ferredoxin + 8 H+ <=> Enzyme N6-(dihydrolipoyl)lysine + [Fe-S] cluster scaffold protein + 2 Hydrogen sulfide + 4 Fe2+ + 2 L-Methionine + 2 5'-Deoxyadenosine + 2 Oxidized [2Fe-2S] ferredoxin (R12423, EC 2.8.1.8). Catalysed by lipoyl synthase: 109791154, 109796768.
Step 3: From the substrate of step 1: Octanoyl-[acp] => [Glycine cleavage system H]-N6-octanoyl-L-lysine. Octanoyl-[acp] + Glycine cleavage system H <=> [Glycine cleavage system H]-N6-octanoyl-L-lysine + Acyl-carrier protein (R12428, EC 2.3.1.181). Catalysed by lipoyl(octanoyl) transferase: 109790969, 109804778; lipoyl(octanoyl) transferase 2: 109793364.
Step 4: [Glycine cleavage system H]-N6-octanoyl-L-lysine => Dihydrolipoylprotein. [Glycine cleavage system H]-N6-octanoyl-L-lysine + [Fe-S] cluster scaffold protein carrying a [4Fe-4S]2+ cluster + 2 S-Adenosyl-L-methionine + 2 Reduced [2Fe-2S] ferredoxin + 8 H+ <=> Dihydrolipoylprotein + [Fe-S] cluster scaffold protein + 2 Hydrogen sulfide + 4 Fe2+ + 2 L-Methionine + 2 5'-Deoxyadenosine + 2 Oxidized [2Fe-2S] ferredoxin (R12424, EC 2.8.1.8). Catalysed by lipoyl synthase: 109791154, 109796768.

[Glutathione biosynthesis, glutamate => glutathione (module M00118, complete in this genome)]
Step 1: L-Glutamate => gamma-L-Glutamyl-L-cysteine. ATP + L-Glutamate + L-Cysteine <=> ADP + Orthophosphate + gamma-L-Glutamyl-L-cysteine (R00894, EC 6.3.2.2). Catalysed by glutamate---cysteine ligase: 109789082, GSH1 (109800112), 109801602.
Step 2: gamma-L-Glutamyl-L-cysteine => Glutathione. ATP + gamma-L-Glutamyl-L-cysteine + Glycine <=> ADP + Orthophosphate + Glutathione (R00497, EC 6.3.2.3). Catalysed by glutathione synthase: 109796437, 109797327, 109797450, 109816165.

[Plastoquinone biosynthesis, homogentisate + solanesyl-PP => plastoquinol (module M00933, complete in this genome)]
Step 1: Homogentisate + all-trans-Nonaprenyl diphosphate => 2-Methyl-6-solanyl-1,4-benzoquinol. Homogentisate + all-trans-Nonaprenyl diphosphate <=> 2-Methyl-6-solanyl-1,4-benzoquinol + Diphosphate + CO2 (R08782, EC 2.5.1.117). Catalysed by homogentisate solanesyltransferase: 109815147.
Step 2: 2-Methyl-6-solanyl-1,4-benzoquinol => Plastoquinol-9. S-Adenosyl-L-methionine + 2-Methyl-6-solanyl-1,4-benzoquinol <=> S-Adenosyl-L-homocysteine + Plastoquinol-9 (R10709, EC 2.1.1.295). Catalysed by MPBQ/MSBQ methyltransferase: 109798185, APG1.

[Pimeloyl-ACP biosynthesis, BioC-BioH pathway, malonyl-ACP => pimeloyl-ACP (module M00572, partly present)]
Step 1: Malonyl-[acyl-carrier protein] => Malonyl-[acp] methyl ester. Reaction R09543. No gene is listed for this step.
Step 2: Malonyl-[acp] methyl ester => 3-Ketoglutaryl-[acp] methyl ester. Malonyl-[acp] methyl ester + Malonyl-[acyl-carrier protein] <=> 3-Ketoglutaryl-[acp] methyl ester + CO2 + Acyl-carrier protein (R10115, EC 2.3.1.179). Catalysed by 3-oxoacyl-[acyl-carrier-protein] synthase II: 109792397, 109808112, 109808574, KASI (109813216), 109818473.
Step 3: 3-Ketoglutaryl-[acp] methyl ester => 3-Hydroxyglutaryl-[acp] methyl ester. 3-Ketoglutaryl-[acp] methyl ester + NADPH + H+ <=> 3-Hydroxyglutaryl-[acp] methyl ester + NADP+ (R10116, EC 1.1.1.100). Catalysed by 3-oxoacyl-[acyl-carrier protein] reductase: 109802090, 109802822, 109803613, 109810737.
Step 4: 3-Hydroxyglutaryl-[acp] methyl ester => Enoylglutaryl-[acp] methyl ester. 3-Hydroxyglutaryl-[acp] methyl ester <=> Enoylglutaryl-[acp] methyl ester + H2O (R10117, EC 4.2.1.59). Catalysed by 3-hydroxyacyl-[acyl-carrier-protein] dehydratase: 109804696, 109804876.
Step 5: Enoylglutaryl-[acp] methyl ester => Glutaryl-[acp] methyl ester. Enoylglutaryl-[acp] methyl ester + NADPH + H+ <=> Glutaryl-[acp] methyl ester + NADP+ (R10118, EC 1.3.1.10). Catalysed by enoyl-[acyl-carrier protein] reductase I: MOD1 (109798476), 109814288.
Step 6: Glutaryl-[acp] methyl ester => 3-Ketopimeloyl-[acp] methyl ester. Glutaryl-[acp] methyl ester + Malonyl-[acyl-carrier protein] <=> 3-Ketopimeloyl-[acp] methyl ester + CO2 + Acyl-carrier protein (R10119, EC 2.3.1.179). Catalysed by 3-oxoacyl-[acyl-carrier-protein] synthase II: 109792397, 109808112, 109808574, KASI, 109818473.
Step 7: 3-Ketopimeloyl-[acp] methyl ester => 3-Hydroxypimeloyl-[acp] methyl ester. 3-Ketopimeloyl-[acp] methyl ester + NADPH + H+ <=> 3-Hydroxypimeloyl-[acp] methyl ester + NADP+ (R10120, EC 1.1.1.100). Catalysed by 3-oxoacyl-[acyl-carrier protein] reductase: 109802090, 109802822, 109803613, 109810737.
Step 8: 3-Hydroxypimeloyl-[acp] methyl ester => Enoylpimeloyl-[acp] methyl ester. 3-Hydroxypimeloyl-[acp] methyl ester <=> Enoylpimeloyl-[acp] methyl ester + H2O (R10121, EC 4.2.1.59). Catalysed by 3-hydroxyacyl-[acyl-carrier-protein] dehydratase: 109804696, 109804876.
Step 9: Enoylpimeloyl-[acp] methyl ester => Pimeloyl-[acyl-carrier protein] methyl ester. Enoylpimeloyl-[acp] methyl ester + NADPH + H+ <=> Pimeloyl-[acyl-carrier protein] methyl ester + NADP+ (R10122, EC 1.3.1.10). Catalysed by enoyl-[acyl-carrier protein] reductase I: MOD1, 109814288.
Step 10: Pimeloyl-[acyl-carrier protein] methyl ester => Pimeloyl-[acyl-carrier protein]. Reaction R09725. No gene is listed for this step.

[Heme biosynthesis, bacteria, glutamyl-tRNA => coproporphyrin III => heme (module M00926, partly present)]
Step 1: L-Glutamyl-tRNA(Glu) => (S)-4-Amino-5-oxopentanoate. Reaction R04109 (109794067, 109808057, 109809637), as in step 2 of module M00121.
Step 2: (S)-4-Amino-5-oxopentanoate => 5-Aminolevulinate. Reaction R02272 (109810266), as in step 3 of module M00121.
Step 3: 5-Aminolevulinate => Porphobilinogen. Reaction R00036 (109808004), as in step 4 of module M00121.
Step 4: Porphobilinogen => Hydroxymethylbilane. Reaction R00084 (109798748, 109810978), as in step 5 of module M00121.
Step 5: Hydroxymethylbilane => Uroporphyrinogen III. Reaction R03165 (HEMD), as in step 6 of module M00121.
Step 6: Uroporphyrinogen III => Coproporphyrinogen III. Reaction R03197 (HEME2, HEME1), as in step 7 of module M00121.
Step 7: Coproporphyrinogen III => Coproporphyrin III. Coproporphyrinogen III + 3 Oxygen <=> Coproporphyrin III + 3 Hydrogen peroxide (R04178, EC 1.3.3.15). Catalysed by protoporphyrinogen/coproporphyrinogen III oxidase: HEMG2, 109809878.
Step 8: Coproporphyrin III => Fe-coproporphyrin III. Fe-coproporphyrin III + 2 H+ <=> Coproporphyrin III + Fe2+ (R11329, EC 4.99.1.9). Catalysed by protoporphyrin/coproporphyrin ferrochelatase: 109787794, 109796608, 109808455.
Step 9: Fe-coproporphyrin III => Heme. Reaction R11522. No gene is listed for this step.

[Siroheme biosynthesis, glutamyl-tRNA => siroheme (module M00846, partly present)]
Step 1: L-Glutamyl-tRNA(Glu) => (S)-4-Amino-5-oxopentanoate. Reaction R04109 (109794067, 109808057, 109809637), as in step 2 of module M00121.
Step 2: (S)-4-Amino-5-oxopentanoate => 5-Aminolevulinate. Reaction R02272 (109810266), as in step 3 of module M00121.
Step 3: 5-Aminolevulinate => Porphobilinogen. Reaction R00036 (109808004), as in step 4 of module M00121.
Step 4: Porphobilinogen => Hydroxymethylbilane. Reaction R00084 (109798748, 109810978), as in step 5 of module M00121.
Step 5: Hydroxymethylbilane => Uroporphyrinogen III. Reaction R03165 (HEMD), as in step 6 of module M00121.
Step 6: Uroporphyrinogen III => Precorrin 2. 2 S-Adenosyl-L-methionine + Uroporphyrinogen III <=> 2 S-Adenosyl-L-homocysteine + Precorrin 2 (R03194, EC 2.1.1.107). Catalysed by uroporphyrin-III C-methyltransferase: UPM1 (109790167).
Step 7: Precorrin 2 => Sirohydrochlorin. Reaction R03947. No gene is listed for this step.
Step 8: Sirohydrochlorin => Siroheme. Siroheme + 2 H+ <=> Fe2+ + Sirohydrochlorin (R02864, EC 4.99.1.4). Catalysed by sirohydrochlorin ferrochelatase: SIRB (109808172).

[Ubiquinone biosynthesis, eukaryotes, 4-hydroxybenzoate + polyprenyl-PP => ubiquinone (module M00128, partly present)]
Step 1: 4-Hydroxybenzoate + all-trans-Polyprenyl diphosphate => 4-Hydroxy-3-polyprenylbenzoate. all-trans-Polyprenyl diphosphate + 4-Hydroxybenzoate <=> 4-Hydroxy-3-polyprenylbenzoate + Diphosphate (R05000, EC 2.5.1.39). Catalysed by 4-hydroxybenzoate polyprenyltransferase: PPT1 (109818163).
Step 2: 4-Hydroxy-3-polyprenylbenzoate => 3,4-Dihydroxy-5-polyprenylbenzoate. 4-Hydroxy-3-polyprenylbenzoate + 2 Reduced [2Fe-2S] ferredoxin + Oxygen + 2 H+ <=> 3,4-Dihydroxy-5-polyprenylbenzoate + 2 Oxidized [2Fe-2S] ferredoxin + H2O (R08770, EC 1.14.15.45). Catalysed by 4-hydroxy-3-polyprenylbenzoate 5-hydroxylase / 2-methoxy-6-polyprenylphenol 4-hydroxylase: 109811030.
Step 3: 3,4-Dihydroxy-5-polyprenylbenzoate => 3-Methoxy-4-hydroxy-5-polyprenylbenzoate. 3,4-Dihydroxy-5-polyprenylbenzoate + S-Adenosyl-L-methionine <=> 3-Methoxy-4-hydroxy-5-polyprenylbenzoate + S-Adenosyl-L-homocysteine (R08771, EC 2.1.1.114). Catalysed by polyprenyldihydroxybenzoate methyltransferase / 3-demethylubiquinol 3-O-methyltransferase: COQ3 (109819007).
Step 4: 3-Methoxy-4-hydroxy-5-polyprenylbenzoate => 2-Polyprenyl-6-methoxyphenol. 3-Methoxy-4-hydroxy-5-polyprenylbenzoate <=> 2-Polyprenyl-6-methoxyphenol + CO2 (R08772, EC 4.1.1.130). Catalysed by 4-hydroxy-3-methoxy-5-polyprenylbenzoate decarboxylase: 109792282.
Step 5: 2-Polyprenyl-6-methoxyphenol => 2-Methoxy-6-all-trans-polyprenyl-1,4-benzoquinol. 2-Polyprenyl-6-methoxyphenol + 2 Reduced [2Fe-2S] ferredoxin + Oxygen + 2 H+ <=> 2-Methoxy-6-all-trans-polyprenyl-1,4-benzoquinol + 2 Oxidized [2Fe-2S] ferredoxin + H2O (R13426, EC 1.14.15.46). Catalysed by 4-hydroxy-3-polyprenylbenzoate 5-hydroxylase / 2-methoxy-6-polyprenylphenol 4-hydroxylase: 109811030.
Step 6: 2-Methoxy-6-all-trans-polyprenyl-1,4-benzoquinol => 5-Methoxy-2-methyl-3-(all-trans-polyprenyl)benzene-1,4-diol. S-Adenosyl-L-methionine + 2-Methoxy-6-all-trans-polyprenyl-1,4-benzoquinol <=> S-Adenosyl-L-homocysteine + 5-Methoxy-2-methyl-3-(all-trans-polyprenyl)benzene-1,4-diol (R09737, EC 2.1.1.201). Catalysed by 2-methoxy-6-polyprenyl-1,4-benzoquinol methylase: 109817383.
Step 7: 5-Methoxy-2-methyl-3-(all-trans-polyprenyl)benzene-1,4-diol => 2-Polyprenyl-3-methyl-6-methoxy-1,4-benzoquinone. Reaction R13456. No gene is listed for this step.
Step 8: 2-Polyprenyl-3-methyl-6-methoxy-1,4-benzoquinone => 2-Polyprenyl-3-methyl-5-hydroxy-6-methoxy-1,4-benzoquinone. Reaction R13408. No gene is listed for this step.
Step 9: 2-Polyprenyl-3-methyl-5-hydroxy-6-methoxy-1,4-benzoquinone => Ubiquinone. 2-Polyprenyl-3-methyl-5-hydroxy-6-methoxy-1,4-benzoquinone + S-Adenosyl-L-methionine <=> Ubiquinone + S-Adenosyl-L-homocysteine (R08781, EC 2.1.1.64). Catalysed by polyprenyldihydroxybenzoate methyltransferase / 3-demethylubiquinol 3-O-methyltransferase: COQ3.

[Ascorbate biosynthesis, animals, glucose-1P => ascorbate (module M00129, partly present)]
Step 1: D-Glucose 1-phosphate => UDP-glucose. UTP + D-Glucose 1-phosphate <=> Diphosphate + UDP-glucose (R00289, EC 2.7.7.9). Catalysed by UTP--glucose-1-phosphate uridylyltransferase: 109803916, 109810179, 109814160.
Step 2: UDP-glucose => UDP-glucuronate. UDP-glucose + H2O + 2 NAD+ <=> UDP-glucuronate + 2 NADH + 2 H+ (R00286, EC 1.1.1.22). Catalysed by UDPglucose 6-dehydrogenase: 109791770, 109802029, 109804088, 109805126, 109809609.
Step 3: UDP-glucuronate => beta-D-Glucuronoside. Reaction R01383. No gene is listed for this step.
Step 4: beta-D-Glucuronoside => D-Glucuronate. Reaction R01478. No gene is listed for this step.
Step 5: D-Glucuronate => L-Gulonate. L-Gulonate + NADP+ <=> D-Glucuronate + NADPH + H+ (R01481, EC 1.1.1.2). Catalysed by alcohol dehydrogenase (NADP+): 109800086, 109801115, 109801845, 109803996, 109817574, 109817575, 109817577.
Step 6: L-Gulonate => L-Gulono-1,4-lactone. Reaction R02933. No gene is listed for this step.
Step 7: L-Gulono-1,4-lactone => Ascorbate. L-Gulono-1,4-lactone + Oxygen <=> L-xylo-Hexulonolactone + Hydrogen peroxide (R03184, EC 1.1.3.8). Catalysed by L-gulonolactone oxidase: 109797626, 109802335, 109806109. Then: Ascorbate <=> L-xylo-Hexulonolactone (R00647). Non-enzymatic. Alternatively: L-Gulono-1,4-lactone + Oxygen <=> Ascorbate + Hydrogen peroxide (R10053, EC 1.1.3.8). Catalysed by L-gulonolactone oxidase: 109797626, 109802335, 109806109.

[Coenzyme A biosynthesis, pantothenate => CoA (module M00120, partly present)]
Step 1: Pantothenate => D-4'-Phosphopantothenate. ATP + Pantothenate <=> ADP + D-4'-Phosphopantothenate (R03018, EC 2.7.1.33). Catalysed by type II pantothenate kinase: PANK1 (109808014), 109812260.
Step 2: D-4'-Phosphopantothenate => (R)-4'-Phosphopantothenoyl-L-cysteine. ATP + D-4'-Phosphopantothenate + L-Cysteine <=> AMP + Diphosphate + (R)-4'-Phosphopantothenoyl-L-cysteine (R04230, EC 6.3.2.51). Catalysed by phosphopantothenate---cysteine ligase (ATP): 109798121.
Step 3: (R)-4'-Phosphopantothenoyl-L-cysteine => Pantetheine 4'-phosphate. (R)-4'-Phosphopantothenoyl-L-cysteine <=> Pantetheine 4'-phosphate + CO2 (R03269, EC 4.1.1.36). Catalysed by phosphopantothenoylcysteine decarboxylase: 109796579, 109802696, 109803022.
Step 4: Pantetheine 4'-phosphate => Dephospho-CoA. Reaction R03035. No gene is listed for this step.
Step 5: Dephospho-CoA => CoA. ATP + Dephospho-CoA <=> ADP + CoA (R00130, EC 2.7.1.24). Catalysed by dephospho-CoA kinase: ATCOAE (109797661).

[Pantothenate biosynthesis, valine/L-aspartate => pantothenate (module M00119, partly present)]
Step 1: L-Valine <=> 3-Methyl-2-oxobutanoic acid. L-Valine + 2-Oxoglutarate <=> 3-Methyl-2-oxobutanoic acid + L-Glutamate (R01214, EC 2.6.1.42). Catalysed by branched-chain amino acid aminotransferase: 109792171, 109797063, 109808771, 109809718, 109809943.
Step 2: 3-Methyl-2-oxobutanoic acid => 2-Dehydropantoate. 5,10-Methylenetetrahydrofolate + 3-Methyl-2-oxobutanoic acid + H2O <=> Tetrahydrofolate + 2-Dehydropantoate (R01226, EC 2.1.2.11). Catalysed by 3-methyl-2-oxobutanoate hydroxymethyltransferase: KPHMT1 (109797576).
Step 3: 2-Dehydropantoate => (R)-Pantoate. Reaction R02472. No gene is listed for this step.
Step 4: New starting compound: L-Aspartate => beta-Alanine. Reaction R00489. No gene is listed for this step.
Step 5: (R)-Pantoate + beta-Alanine => Pantothenate. ATP + (R)-Pantoate + beta-Alanine <=> AMP + Diphosphate + Pantothenate (R02473, EC 6.3.2.1). Catalysed by pantoate--beta-alanine ligase: PANC (109819240).

[C1-unit interconversion, prokaryotes (module M00140, partly present)]
Step 1: Tetrahydrofolate => 5,10-Methylenetetrahydrofolate. 5,10-Methylenetetrahydrofolate + Glycine + H2O <=> Tetrahydrofolate + L-Serine (R00945, EC 2.1.2.1). Catalysed by glycine hydroxymethyltransferase: 109797011, SHM3 (109803507), 109803560, 109807918, 109808109, SHM1 (109818644), 109819146.
Step 2: 5,10-Methylenetetrahydrofolate <=> 5,10-Methenyltetrahydrofolate. Reaction R01220. No gene is listed for this step.
Step 3: 5,10-Methenyltetrahydrofolate <=> 10-Formyltetrahydrofolate. Reaction R01655. No gene is listed for this step.
Step 4: 10-Formyltetrahydrofolate => Tetrahydrofolate. Tetrahydrofolate + Formate + ATP <=> ADP + Orthophosphate + 10-Formyltetrahydrofolate (R00943, EC 6.3.4.3). Catalysed by formate--tetrahydrofolate ligase: THFS (109815114).

[Further reactions]
- 2-Oxo-3-hydroxy-4-phosphobutanoate <=> O-Phospho-4-hydroxy-L-threonine. O-Phospho-4-hydroxy-L-threonine + 2-Oxoglutarate <=> 2-Oxo-3-hydroxy-4-phosphobutanoate + L-Glutamate (R05085, EC 2.6.1.52). Catalysed by phosphoserine aminotransferase: 109798642, 109801192.
- Pyridoxine phosphate => Pyridoxal phosphate. Pyridoxine phosphate + Oxygen <=> Hydrogen peroxide + Pyridoxal phosphate (R00278, EC 1.4.3.5). Catalysed by pyridoxamine 5'-phosphate oxidase: 109808782.
- L-Glutamine => Carbamoyl phosphate. 2 ATP + L-Glutamine + HCO3- + H2O <=> 2 ADP + Orthophosphate + L-Glutamate + Carbamoyl phosphate (R00575, EC 6.3.5.5). Catalysed by carbamoyl-phosphate synthase large subunit: CARB (109805681); carbamoyl-phosphate synthase small subunit: CARA (109798025).
- Carbamoyl phosphate => N-Carbamoyl-L-aspartate. Carbamoyl phosphate + L-Aspartate <=> Orthophosphate + N-Carbamoyl-L-aspartate (R01397, EC 2.1.3.2). Catalysed by aspartate carbamoyltransferase catalytic subunit: PYRB (109817011).
- N-Carbamoyl-L-aspartate => (S)-Dihydroorotate. (S)-Dihydroorotate + H2O <=> N-Carbamoyl-L-aspartate (R01993, EC 3.5.2.3). Catalysed by dihydroorotase: PYR4 (109816848).
- (S)-Dihydroorotate => Orotate. (S)-Dihydroorotate + Quinone <=> Orotate + Hydroquinone (R01868, EC 1.3.5.2). Catalysed by dihydroorotate dehydrogenase: PYRD (109797903), 109818632.
- Orotate + 5-Phospho-alpha-D-ribose 1-diphosphate => Orotidine 5'-phosphate. Orotidine 5'-phosphate + Diphosphate <=> Orotate + 5-Phospho-alpha-D-ribose 1-diphosphate (R01870, EC 2.4.2.10). Catalysed by uridine monophosphate synthetase: 109787721, 109817156.
- Orotidine 5'-phosphate => UMP. Orotidine 5'-phosphate <=> UMP + CO2 (R00965, EC 4.1.1.23). Catalysed by uridine monophosphate synthetase: 109787721, 109817156.
- 3-Aminopropanal => beta-Alanine. 3-Aminopropanal + NAD+ + H2O <=> beta-Alanine + NADH + H+ (R00904, EC 1.2.1.3). Catalysed by aldehyde dehydrogenase (NAD+): 109789430, 109793120, 109793121, 109801228, 109806074, 109808064, 109808416, 109808506, 109809197, 109813397, ALDH3F1 (109814122), ALDH3H1 (109816060).
- 8-Amino-7-(carboxyamino)nonanoate => Dethiobiotin. 8-Amino-7-(carboxyamino)nonanoate + ATP <=> Dethiobiotin + ADP + Orthophosphate (R12934, EC 6.3.3.3). Catalysed by bifunctional dethiobiotin synthetase / spermidine---8-amino-7-oxononanoate transaminase: BIO1.
- D-Ribose 5-phosphate + D-Glyceraldehyde 3-phosphate + L-Glutamine => Pyridoxal phosphate. D-Ribose 5-phosphate + D-Glyceraldehyde 3-phosphate + L-Glutamine <=> Pyridoxal phosphate + L-Glutamate + 3 H2O + Orthophosphate (R10089, EC 4.3.3.6). Catalysed by pyridoxal 5'-phosphate synthase pdxS subunit: 109787861; pyridoxal 5'-phosphate synthase pdxT subunit: PDX2 (109810140).
- Chorismate => 4-Amino-4-deoxychorismate. Chorismate + L-Glutamine <=> 4-Amino-4-deoxychorismate + L-Glutamate (R01716, EC 2.6.1.85). Catalysed by para-aminobenzoate synthetase: EMB1997 (109795403).
- 4-Amino-4-deoxychorismate => 4-Aminobenzoate. 4-Amino-4-deoxychorismate <=> 4-Aminobenzoate + Pyruvate (R05553, EC 4.1.3.38). Catalysed by 4-amino-4-deoxychorismate lyase: 109815557, ADCL (109816169), 109816179.
- Phylloquinone => Phylloquinol. Phylloquinone + NADH + H+ <=> Phylloquinol + NAD+ (R03816, EC 1.6.5.2). Catalysed by NAD(P)H dehydrogenase (quinone): 109787754, 109801181, 109801589, 109805016, 109805017, 109805277, 109814087, 109817177, 109818957.
- Heme => Heme O. Heme + H2O + trans,trans-Farnesyl diphosphate <=> Heme O + Diphosphate (R07411, EC 2.5.1.141). Catalysed by heme o synthase: COX10 (109815145).
- Heme O => Heme A. Heme O + H2O + 2 Acceptor <=> Heme A + 2 Reduced acceptor (R07412, EC 1.17.99.9). Catalysed by heme a synthase: 109808943.
- GTP => 7,8-Dihydroneopterin 3'-triphosphate. GTP + H2O <=> 7,8-Dihydroneopterin 3'-triphosphate + Formate (R00424, EC 3.5.4.16). Catalysed by GTP cyclohydrolase IA: 109791510, 109791515, 109807746.
- 4-Methyl-5-(2-phosphooxyethyl)thiazole + 4-Amino-5-hydroxymethyl-2-methylpyrimidine diphosphate => Thiamin monophosphate. 4-Amino-5-hydroxymethyl-2-methylpyrimidine diphosphate + 4-Methyl-5-(2-phosphooxyethyl)thiazole <=> Diphosphate + Thiamin monophosphate (R03223, EC 2.5.1.3). Catalysed by hydroxymethylpyrimidine kinase / phosphomethylpyrimidine kinase / thiamine-phosphate diphosphorylase: TH1.
- Menaquinone => Menaquinol. Menaquinone + H+ + NADH <=> Menaquinol + NAD+ (R02964, EC 1.6.5.2). Catalysed by NAD(P)H dehydrogenase (quinone): 109787754, 109801181, 109801589, 109805016, 109805017, 109805277, 109814087, 109817177, 109818957.
- NAD+ => NADP+. ATP + NAD+ <=> ADP + NADP+ (R00104, EC 2.7.1.23). Catalysed by NAD+ kinase: 109788166, NADK3 (109791992), NADK2 (109797539), NADK1 (109799149).
- Dihydrofolate <=> Folate. Dihydrofolate + NAD+ <=> Folate + NADH + H+ (R02235, EC 1.5.1.3). Catalysed by dihydrofolate reductase / thymidylate synthase: 109788871, 109800919.
- Folate => Tetrahydrofolate. Tetrahydrofolate + 2 NAD+ <=> Folate + 2 NADH + 2 H+ (R00937, EC 1.5.1.3). Catalysed by dihydrofolate reductase / thymidylate synthase: 109788871, 109800919.
- Tetrahydrofolate <=> THF-L-glutamate. ATP + Tetrahydrofolate + L-Glutamate <=> ADP + Orthophosphate + THF-L-glutamate (R00942, EC 6.3.2.17). Catalysed by folylpolyglutamate synthase: DFC, DFB, 109798981.
- Folate => Tetrahydrofolate. Tetrahydrofolate + 2 NADP+ <=> Folate + 2 NADPH + 2 H+ (R00940, EC 1.5.1.3). Catalysed by dihydrofolate reductase / thymidylate synthase: 109788871, 109800919.
- Dihydrofolate <=> Folate. Dihydrofolate + NADP+ <=> Folate + NADPH + H+ (R02236, EC 1.5.1.3). Catalysed by dihydrofolate reductase / thymidylate synthase: 109788871, 109800919.
- UDP-glucuronate <=> UDP-D-galacturonate (R01385, EC 5.1.3.6). Catalysed by UDP-glucuronate 4-epimerase: 109798692, 109800184, GAE6 (109808050), GAE5 (109809783), GAE1 (109811898).
- 4-Amino-5-hydroxymethyl-2-methylpyrimidine => 4-Amino-2-methyl-5-(phosphooxymethyl)pyrimidine. ATP + 4-Amino-5-hydroxymethyl-2-methylpyrimidine <=> ADP + 4-Amino-2-methyl-5-(phosphooxymethyl)pyrimidine (R03471, EC 2.7.1.49). Catalysed by hydroxymethylpyrimidine kinase / phosphomethylpyrimidine kinase / thiamine-phosphate diphosphorylase: TH1.
- 5-(2-Hydroxyethyl)-4-methylthiazole => 4-Methyl-5-(2-phosphooxyethyl)thiazole. ATP + 5-(2-Hydroxyethyl)-4-methylthiazole <=> ADP + 4-Methyl-5-(2-phosphooxyethyl)thiazole (R04448, EC 2.7.1.50). Catalysed by hydroxyethylthiazole kinase: 109791609.
- Enzyme N6-(dihydrolipoyl)lysine <=> Enzyme N6-(lipoyl)lysine. Enzyme N6-(dihydrolipoyl)lysine + NAD+ <=> Enzyme N6-(lipoyl)lysine + NADH + H+ (R07618, EC 1.8.1.4). Catalysed by dihydrolipoyl dehydrogenase: 109793046, LPD1 (109808086), 109811008.
- Pyridoxal <=> Pyridoxal phosphate. Pyridoxal phosphate + H2O <=> Pyridoxal + Orthophosphate (R00173, EC 3.1.3.74). Catalysed by pyridoxal phosphate phosphatase PHOSPHO2: 109799650, 109806584, 109808097, 109809630, 109809631.
- Pyridoxal <=> Pyridoxal phosphate. ATP + Pyridoxal <=> ADP + Pyridoxal phosphate (R00174, EC 2.7.1.35). Catalysed by pyridoxine kinase: SOS4 (109795333).
- L-Methionine => S-Adenosyl-L-methionine. Orthophosphate + Diphosphate + S-Adenosyl-L-methionine <=> ATP + L-Methionine + H2O (R00177, EC 2.5.1.6). Catalysed by S-adenosylmethionine synthetase: 109788308, MAT3 (109792056), 109796585, 109796681, 109796779, 109805762, MTO3 (109808462), 109808944.
- Nicotinate => Nicotinate D-ribonucleotide. Nicotinate D-ribonucleotide + Diphosphate + ADP + Orthophosphate <=> Nicotinate + 5-Phospho-alpha-D-ribose 1-diphosphate + ATP + H2O + H+ (R01724, EC 6.3.4.21). Catalysed by nicotinate phosphoribosyltransferase: 109799960, 109800875, 109816163.
- Pyridoxine <=> Pyridoxine phosphate. ATP + Pyridoxine <=> ADP + Pyridoxine phosphate (R01909, EC 2.7.1.35). Catalysed by pyridoxine kinase: SOS4.
- Pyridoxine <=> Pyridoxine phosphate. Pyridoxine + Orthophosphate <=> Pyridoxine phosphate + H2O (R01911, EC 3.1.3.74). Catalysed by pyridoxal phosphate phosphatase PHOSPHO2: 109799650, 109806584, 109808097, 109809630, 109809631.
- 3-(4-Hydroxyphenyl)pyruvate => Homogentisate. 3-(4-Hydroxyphenyl)pyruvate + Oxygen <=> Homogentisate + CO2 (R02521, EC 1.13.11.27). Catalysed by 4-hydroxyphenylpyruvate dioxygenase: PDS1 (109792026).
- L-Cysteine => [Enzyme]-S-sulfanylcysteine. [Enzyme]-cysteine + L-Cysteine <=> [Enzyme]-S-sulfanylcysteine + L-Alanine (R07460, EC 2.8.1.7). Catalysed by cysteine desulfurase: NFS1 (109801397).
- THF-polyglutamate <=> THF-polyglutamate. ATP + THF-polyglutamate(n) + L-Glutamate <=> ADP + Orthophosphate + THF-polyglutamate(n+1) (R04241, EC 6.3.2.17). Catalysed by folylpolyglutamate synthase: DFC, DFB, 109798981.
- THF-polyglutamate => Tetrahydrofolate. THF-polyglutamate + (n-1) H2O <=> Tetrahydrofolate + (n-1) L-Glutamate (R04242, EC 3.4.19.9). Catalysed by gamma-glutamyl hydrolase: 109811931, 109811946.

[Modules complete in this genome]
- Tocopherol/tocotorienol biosynthesis, homogentisate + phytyl/geranylgeranyl-PP => tocopherol/tocotorienol (M00112)
- Riboflavin biosynthesis, plants and bacteria, GTP => riboflavin/FMN/FAD (M00125)
- Tetrahydrofolate biosynthesis, GTP => THF (M00126)
- Adenine ribonucleotide biosynthesis, IMP => ADP,ATP (M00049)
- Pyrimidine ribonucleotide biosynthesis, UMP => UDP/UTP,CDP/CTP (M00052)
- Ascorbate biosynthesis, plants, fructose-6P => ascorbate (M00114)
- NAD biosynthesis, aspartate => quinolinate => NAD (M00115)
- Glutathione biosynthesis, glutamate => glutathione (M00118)
- Heme biosynthesis, plants and bacteria, glutamate => heme (M00121)
- Biotin biosynthesis, pimeloyl-ACP/CoA => biotin (M00123)
- Lipoic acid biosynthesis, plants and bacteria, octanoyl-ACP => dihydrolipoyl-E2/H (M00881)
- Lipoic acid biosynthesis, eukaryotes, octanoyl-ACP => dihydrolipoyl-H (M00882)
- Molybdenum cofactor biosynthesis, GTP => molybdenum cofactor (M00880)
- Phylloquinone biosynthesis, chorismate (+ phytyl-PP) => phylloquinol (M00932)
- Plastoquinone biosynthesis, homogentisate + solanesyl-PP => plastoquinol (M00933)
- Pyridoxal phosphate biosynthesis, R5P + glyceraldehyde-3P + glutamine => pyridoxal-P (M00916)
- Thiamine biosynthesis, plants, AIR (+ NAD+) => TMP/thiamine/TPP (M00897)
